ijo1366_netrxn_irreversible2 (dmccloskey/SBaaS), a genome-scale metabolic model of Escherichia coli str. K-12 substr. MG1655: subsystems with one or two reactions

- 2 D-Alanine + ATP → H+ + Phosphate + D-Alanyl-D-alanine + ADP in the cytoplasm. D-alanine-D-alanine ligase (reversible) (EC 6.3.2.4), encoded by ddlA [b0381] or ddlB [b0092].
- H+ + D-Glucose 1-phosphate + UTP → Diphosphate + UDPglucose in the cytoplasm. UTP-glucose-1-phosphate uridylyltransferase (irreversible) (EC 2.7.7.64, 2.7.7.9), encoded by galU [b1236].
Subsystem: Cell Envelope Biosynthesis

- Cob(I)alamin [extracellular] + H+ [periplasm] → H+ [cytoplasm] + Cob(I)alamin [periplasm]. Cob(1)alamin transport via ton system (extermal), encoded by btuB [b3966] and (tonB [b1252] and exbD [b3005] and exbB [b3006]).
- D-Glucose [extracellular] → D-Glucose [periplasm]. D-glucose transport via diffusion (extracellular to periplasm) irreversible, encoded by lamB [b4036].
Subsystem: Transport, Outer Membrane

- H+ + Glyoxylate + Nicotinamide adenine dinucleotide - reduced → Nicotinamide adenine dinucleotide + Glycolate in the cytoplasm. Glycolate dehydrogenase (NAD) (EC 1.1.1.26, 1.1.1.29, 1.1.1.79), encoded by ghrB [b3553] or ghrA [b1033].
- H+ + Glyoxylate + Nicotinamide adenine dinucleotide phosphate - reduced → Nicotinamide adenine dinucleotide phosphate + Glycolate in the cytoplasm. Glycolate dehydrogenase (NADP) (EC 1.1.1.79), encoded by ghrA [b1033] or ghrB [b3553].
Subsystem: Glyoxylate Metabolism

- H+ + D-Lactaldehyde + Nicotinamide adenine dinucleotide - reduced → Nicotinamide adenine dinucleotide + (R)-Propane-1,2-diol in the cytoplasm. lacaldehyde reductase (R-propane-1,2-diol forming) (EC 1.1.1.77), no gene assigned.
- Nicotinamide adenine dinucleotide + (R)-Propane-1,2-diol → H+ + D-Lactaldehyde + Nicotinamide adenine dinucleotide - reduced in the cytoplasm. LCARR_reverse, no gene assigned.
Subsystem: Methylglyoxal Metabolism

- alpha-D-Ribose 5-phosphate + ATP → H+ + AMP + 5-Phospho-alpha-D-ribose 1-diphosphate in the cytoplasm. phosphoribosylpyrophosphate synthetase (EC 2.7.6.1), encoded by prs [b1207].
- H+ + AMP + 5-Phospho-alpha-D-ribose 1-diphosphate → alpha-D-Ribose 5-phosphate + ATP in the cytoplasm. PRPPS_reverse, encoded by prs [b1207].
Subsystem: Histidine Metabolism